De Novo Triacylglycerol Biosynthesis TG(20:4(5Z,8Z,11Z,14Z)/22:4(7Z,10Z,13Z,16Z)/18:4(6Z,9Z,12Z,15Z)) (SMP0024900, PW025775)

Organism: Homo sapiens
Category: Metabolite Pathway / Metabolic

Reactions:
1. NADH + Dihydroxyacetone phosphate + Hydrogen Ion => NAD + Glycerol 3-phosphate; catalysed by Glycerol-3-phosphate dehydrogenase [NAD(+)], cytoplasmic (GPD1)
2. Arachidonyl-CoA + Glycerol 3-phosphate => Coenzyme A + LPA(20:4(5Z,8Z,11Z,14Z)/0:0); catalysed by Glycerol-3-phosphate acyltransferase 1, mitochondrial (GPAM)
3. LPA(20:4(5Z,8Z,11Z,14Z)/0:0) + Adrenoyl-CoA => Coenzyme A + PA(20:4(5Z,8Z,11Z,14Z)/22:4(7Z,10Z,13Z,16Z)); catalysed by 1-acyl-sn-glycerol-3-phosphate acyltransferase alpha (AGPAT1)
4. PA(20:4(5Z,8Z,11Z,14Z)/22:4(7Z,10Z,13Z,16Z)) + Water => DG(20:4(5Z,8Z,11Z,14Z)/22:4(7Z,10Z,13Z,16Z)/0:0) + Phosphate; catalysed by Phosphatidate phosphatase LPIN1 (LPIN1)
5. DG(20:4(5Z,8Z,11Z,14Z)/22:4(7Z,10Z,13Z,16Z)/0:0) + Stearidonoyl-CoA => Coenzyme A + TG(20:4(5Z,8Z,11Z,14Z)/22:4(7Z,10Z,13Z,16Z)/18:4(6Z,9Z,12Z,15Z)); catalysed by Diacylglycerol O-acyltransferase 1 (DGAT1)

Linked pathways:
Glycolysis via Dihydroxyacetone phosphate

Proteins:
Glycerol-3-phosphate acyltransferase 1, mitochondrial (GPAM, Q9HCL2); Glycerol-3-phosphate dehydrogenase [NAD(+)], cytoplasmic (GPD1, P21695); 1-acyl-sn-glycerol-3-phosphate acyltransferase alpha (AGPAT1, Q99943); Diacylglycerol O-acyltransferase 1 (DGAT1, O75907); Phosphatidate phosphatase LPIN1 (LPIN1, Q14693)

Metabolites:
Adrenoyl-CoA; Arachidonyl-CoA; Coenzyme A; DG(20:4(5Z,8Z,11Z,14Z)/22:4(7Z,10Z,13Z,16Z)/0:0); Dihydroxyacetone phosphate; Glycerol 3-phosphate; Hydrogen Ion; LPA(20:4(5Z,8Z,11Z,14Z)/0:0); NAD; NADH; PA(20:4(5Z,8Z,11Z,14Z)/22:4(7Z,10Z,13Z,16Z)); Phosphate; Stearidonoyl-CoA; TG(20:4(5Z,8Z,11Z,14Z)/22:4(7Z,10Z,13Z,16Z)/18:4(6Z,9Z,12Z,15Z)); Water

Description:
A triglyceride (TG, triacylglycerol, TAG, or triacylglyceride) is an ester derived from glycerol and three fatty acids. Triglycerides are the main constituents of body fat in humans and other animals, as well as vegetable fat. They are also present in the blood to enable the bidirectional transference of adipose fat and blood glucose from the liver, and are a major component of human skin oils. (Wikipedia) De novo biosynthesis of triglycerides is also known as the phosphatidic acid pathway, and it is mainly associated with the liver and adipose tissue. All membrane-localized enzymes are coloured dark green in the image. First, dihydroxyacetone phosphate (or glycerone phosphate) from glycolysis is used by the cytosolic enzyme glycerol-3-phosphate dehydrogenase [NAD(+)] to synthesize sn-glycerol 3-phosphate. Second, the mitochondrial outer membrane enzyme glycerol-3-phosphate acyltransferase esterifies an acyl-group to the sn-1 position of sn-glycerol 3-phosphate to form 1-acyl-sn-glycerol 3-phosphate (lysophosphatidic acid or LPA). The next three steps are localized to the endoplasmic reticulum membrane. The enzyme 1-acyl-sn-glycerol-3-phosphate acyltransferase converts LPA into phosphatidic acid (1,2-diacyl-sn-glycerol 3-phosphate) by esterifying an acyl-group to the sn-2 position of the glycerol backbone. Next, magnesium-dependent phosphatidate phosphatase catalyzes the conversion of phosphatidic acid into diacylglycerol. Last, the enzyme diacylglycerol O-acyltransferase synthesizes triacylglycerol from diacylglycerol and a fatty acyl-CoA.

References:
PMID 18238778, PMID 21873652, PMID 16214399, PMID 8944226, PMID 24549054, PMID 7772607, PMID 14702039, PMID 17974005